Butanoate metabolism in Citrobacter freundii UCI 31
Subsystem of AGORA2 Citrobacter freundii UCI 31, a genome-scale metabolic model of Citrobacter freundii UCI 31, version 2.01. It holds 8 reactions and 10 genes.

1. (S)-3-Hydroxybutanoyl-coa[c] 3-epimerase, EC 5.1.2.3
   (S)-3-hydroxybutanoyl-CoA(4-) <=> (R)-3-hydroxybutanoyl-CoA(4-)  (cytosol)
   Genes: (g.212102.CDS.4173 or g.212102.CDS.1723 or g.212102.CDS.2725) or (g.212102.CDS.4173 or g.212102.CDS.2725 or g.212102.CDS.1723)

2. Acetyl-CoA:acetoacetyl-CoA transferase, reversible, EC 2.8.3.8
   Acetoacetyl-CoA + Acetate <=> Acetoacetate + Acetyl-CoA  (cytosol)
   Genes: g.212102.CDS.2254 and g.212102.CDS.2080

3. (R)-3-Hydroxybutanoate:NAD+ oxidoreductase, EC 1.1.1.30
   (R)-3-hydroxybutyrate + NAD+ <=> Acetoacetate + H+ + NADH  (cytosol)
   Genes: g.212102.CDS.1315

4. Acetyl-CoA:butyrate-CoA transferase, reversible, EC 2.8.3.8
   Acetate + Butanoyl-CoA <=> Acetyl-CoA + Butyrate  (cytosol)
   Genes: g.212102.CDS.2080 and g.212102.CDS.2254

5. acyl-CoA dehydrogenase (butanoyl-CoA), EC 1.3.8.1
   crotonoyl-CoA(4-) + H+ + NADH <=> Butanoyl-CoA + NAD+  (cytosol)
   Genes: g.212102.CDS.579

6. malate decarboxylating oxidoreductase (decarboxylating), EC 1.1.1.83
   D-Malate + NAD+ => CO2 + NADH + Pyruvate  (cytosol)
   Genes: g.212102.CDS.2497 and g.212102.CDS.2497

7. succinate-semialdehyde dehydrogenase (NAD), reversible, EC 1.2.1.16, 1.2.1.24
   H2O + NAD+ + Succinic semialdehyde <=> 2 H+ + NADH + Succinate  (cytosol)
   Genes: g.212102.CDS.1495

8. succinate-semialdehyde dehydrogenase (NADP), reversible, EC 1.2.1.16
   H2O + NADP+ + Succinic semialdehyde <=> 2 H+ + NADPH + Succinate  (cytosol)
   Genes: g.212102.CDS.1495 or g.212102.CDS.3956

Genes: g.212102.CDS.4173, g.212102.CDS.1723, g.212102.CDS.2725, g.212102.CDS.2254, g.212102.CDS.2080, g.212102.CDS.579, g.212102.CDS.1315, g.212102.CDS.2497, g.212102.CDS.1495, g.212102.CDS.3956